AGORA2 Dorea formicigenerans 4 6 53AFAA: Pyrimidine catabolism
Organism: Dorea formicigenerans 4 6 53AFAA
14 reactions and 16 genes.

1. dCMP deaminase irreversible
   dCMP + Water + proton → dUMP + Ammonium  (cytosol)
   Genes: HMPREF9457_RS15955

2. 5-Nucleotidase (dUMP), EC 3.1.3.5, 3.1.3.89
   dUMP + Water → Deoxyuridine + hydrogenphosphate  (cytosol)
   Genes: HMPREF9457_RS06890

3. dCTP aminohydrolase (dUMP-forming)
   dCTP + 2 Water → dUMP + Ammonium + Diphosphate  (cytosol)
   Genes: WP_005341865.1 or HMPREF9457_RS07660 or WP_005338826.1

4. DUTP Diphosphatase, EC 3.6.1.-, 3.6.1.23, 3.6.1.9
   dUTP + Water → dUMP + proton + Diphosphate  (cytosol)
   Genes: (HMPREF9457_RS09015 or WP_005333061.1) or (WP_005338979.1 or HMPREF9457_RS08020)

5. 5-Nucleotidase (dCMP), EC 3.1.3.5, 3.1.3.89
   dCMP + Water → Deoxycytidine + hydrogenphosphate  (cytosol)
   Genes: HMPREF9457_RS06890

6. Deoxycytidine Deaminase, EC 3.5.4.5
   Deoxycytidine + Water + proton → Deoxyuridine + Ammonium  (cytosol)
   Genes: (WP_005341865.1 or HMPREF9457_RS07660 or WP_005338826.1) or HMPREF9457_RS14860

7. 5-Nucleotidase (CMP), EC 3.1.3.5, 3.1.3.91
   CMP + Water → Cytidine + hydrogenphosphate  (cytosol)
   Genes: HMPREF9457_RS06890

8. Cytidine Deaminase, EC 3.5.4.5
   Cytidine + Water + proton → Ammonium + Uridine  (cytosol)
   Genes: (WP_005341865.1 or HMPREF9457_RS07660 or WP_005338826.1) or HMPREF9457_RS14860

9. Pyrimidine-Nucleoside Phosphorylase (Uracil), EC 2.4.2.2, 2.4.2.3
   hydrogenphosphate + Uridine ⇌ alpha-D-Ribose 1-phosphate + uracil  (cytosol)
   Genes: HMPREF9457_RS01950 or WP_005336752.1

10. 5-Nucleotidase (dTMP), EC 3.1.3.35, 3.1.3.5, 3.1.3.89
   dTMP + Water → hydrogenphosphate + Thymidine  (cytosol)
   Genes: HMPREF9457_RS06890

11. P1,P4-Bis(5-nucleosyl)-tetraphosphate nucleotidohydrolase, EC 3.6.1.17
   Water + P1,P4-Bis(5-uridyl) tetraphosphate; UppppU ⇌ 2 proton + UMP + UTP  (cytosol)
   Genes: HMPREF9457_RS03940 or HMPREF9457_RS13110

12. 5-Nucleotidase (UMP), EC 3.1.3.5
   Water + UMP → hydrogenphosphate + Uridine  (cytosol)
   Genes: HMPREF9457_RS06890

13. 5, 6-Dihydrouracil:NAD+ Oxidoreductase, EC 1.3.1.1
   5,6-dihydrouracil + Nicotinamide adenine dinucleotide → proton + Nicotinamide adenine dinucleotide - reduced + uracil  (cytosol)
   Genes: HMPREF9457_RS07480 or NQ560_RS10435

14. 5, 6-Dihydrothymine:NAD+ Oxidoreductase, EC 1.3.1.1
   proton + Nicotinamide adenine dinucleotide - reduced + Thymine → 5,6-dihydrothymine + Nicotinamide adenine dinucleotide  (cytosol)
   Genes: HMPREF9457_RS07480 or NQ560_RS10435

Genes: WP_005341865.1, HMPREF9457_RS07660, WP_005338826.1, HMPREF9457_RS14860, HMPREF9457_RS15955, HMPREF9457_RS09015, WP_005333061.1, WP_005338979.1, HMPREF9457_RS08020, HMPREF9457_RS06890, HMPREF9457_RS01950, WP_005336752.1, HMPREF9457_RS03940, HMPREF9457_RS13110, HMPREF9457_RS07480, NQ560_RS10435